Starch and sucrose metabolism in Listeria monocytogenes SLCC 2378
Subsystem of AGORA 1.03 Listeria monocytogenes SLCC 2378, a genome-scale metabolic model of Listeria monocytogenes SLCC 2378. It holds 17 reactions and 17 genes.

1. 1,4-beta-D-Glucan glucohydrolase (BGLA), EC 3.2.1.21, 3.2.1.74
   cellobiose + H2O -> 2 D-glucose  (cytosol)
   Genes: 879088.6.peg.390 or 879088.6.peg.325 or 879088.6.peg.1752 or 879088.6.peg.2786 or 879088.6.peg.604 or 879088.6.peg.2806 or 879088.6.peg.295 or 879088.6.peg.280

2. beta-glucosidase (methyl-alpha-D-glucoside) (MADGBG)
   H2O + alpha-Methyl-D-glucoside <-> D-glucose + methanol  (cytosol)
   Genes: 879088.6.peg.390 or 879088.6.peg.325 or 879088.6.peg.1752 or 879088.6.peg.2786 or 879088.6.peg.604 or 879088.6.peg.2806 or 879088.6.peg.295 or 879088.6.peg.280

3. beta-glucosidase (MBDGBG)
   H2O + beta-Methylglucoside <-> D-glucose + methanol  (cytosol)
   Genes: 879088.6.peg.390 or 879088.6.peg.325 or 879088.6.peg.1752 or 879088.6.peg.2786 or 879088.6.peg.604 or 879088.6.peg.2806 or 879088.6.peg.295 or 879088.6.peg.280

4. Maltose phosphorylase (MLTP4)
   Maltose + phosphate <-> beta D-Glucose 1-phosphate + D-glucose  (cytosol)
   Genes: 879088.6.peg.2860 and (879088.6.peg.2860 or 879088.6.peg.2152)

5. alpha,alpha-Trehalose:orthophosphate beta-D-glucosyltransferase (TREGLUDR2)
   phosphate + Trehalose <-> beta D-Glucose 1-phosphate + D-glucose  (cytosol)
   Genes: 879088.6.peg.2860 and (879088.6.peg.2860 or 879088.6.peg.2152)

6. 1,4-beta-D-Glucan glucohydrolase, reversible (BGLAr)
   cellobiose + H2O <-> 2 beta D-glucose  (cytosol)
   Genes: 879088.6.peg.390 or 879088.6.peg.325 or 879088.6.peg.1752 or 879088.6.peg.2786 or 879088.6.peg.604 or 879088.6.peg.2806 or 879088.6.peg.295 or 879088.6.peg.280

7. Maltodextrin glucosidase (dextrin) (DEXTRINASE)
   Dextrin + 5 H2O -> 6 D-glucose  (cytosol)
   Genes: 879088.6.peg.198 or 879088.6.peg.199

8. beta-fructofuranosidase (FFSD), EC 3.2.1.26
   H2O + Sucrose 6-phosphate -> D-Fructose + D-Glucose 6-phosphate  (cytosol)

9. Isomaltose 6-alpha-D-glucanohydrolase (ISOMALT)
   H2O + Isomaltose, Brachiose -> 2 D-glucose  (cytosol)
   Genes: 879088.6.peg.198 or 879088.6.peg.199

10. Maltodextrin glucosidase (maltoheptaose) (MLTG5), EC 3.2.1.20
   H2O + maltoheptaose -> D-glucose + Maltohexaose  (cytosol)
   Genes: 879088.6.peg.198 or 879088.6.peg.199

11. Maltodextrin glucosidase (maltohexaose) (MLTG4), EC 3.2.1.20
   H2O + Maltohexaose -> D-glucose + maltopentaose  (cytosol)
   Genes: 879088.6.peg.198 or 879088.6.peg.199

12. Maltodextrin glucosidase (maltopentaose) (MLTG3), EC 3.2.1.20, 3.2.1.74
   H2O + maltopentaose -> D-glucose + Maltotetraose  (cytosol)
   Genes: 879088.6.peg.198 or 879088.6.peg.199

13. Maltodextrin glucosidase (maltotetraose) (MLTG2)
   H2O + Maltotetraose -> D-glucose + maltotriose  (cytosol)
   Genes: 879088.6.peg.198 or 879088.6.peg.199

14. Maltodextrin Glucosidase (Maltotriose) (MLTG1), EC 3.2.1.20
   H2O + maltotriose -> D-glucose + Maltose  (cytosol)
   Genes: 879088.6.peg.198 or 879088.6.peg.199

15. Alpha-Glucosidase (MALT), EC 3.2.1.20
   H2O + Maltose -> 2 D-glucose  (cytosol)
   Genes: (879088.6.peg.198 or 879088.6.peg.199) or 879088.6.peg.197

16. maltose O-acetyltransferase (MALTATr), EC 2.3.1.79
   Acetyl-CoA + Maltose <-> Acetyl-maltose + CoA  (cytosol)
   Genes: 879088.6.peg.451 or 879088.6.peg.700

17. trehalose-6-phosphate hydrolase (TRE6PH), EC 3.2.1.122, 3.2.1.93
   H2O + alpha,alpha-Trehalose 6-phosphate -> D-Glucose 6-phosphate + D-glucose  (cytosol)
   Genes: 879088.6.peg.1274 or 879088.6.peg.882